Path2Models BMID000000142073: Phenylalanine, tyrosine and tryptophan biosynthesis
Organism: Lactococcus lactis subsp. cremoris (strain NZ9000)
29 reactions and 19 genes.
The model assigns no subsystems; reactions are grouped by the KEGG pathway of their KEGG reaction, so a group may be only a fragment of its pathway. Arrows are two-way because the pipeline did not curate directions.

1. L-serine hydro-lyase [adding 1-C-(indol-3-yl)glycerol 3-phosphate; L-tryptophan and glyceraldehyde-3-phosphate-forming], EC 4.2.1.20
   H2O + D-glyceraldehyde 3-phosphate + L-tryptophan zwitterion <=> L-serine + (1S,2R)-1-C-(indol-3-yl)glycerol 3-phosphate(2-)  (intracellular)
   Genes: LLNZ_05370 or LLNZ_05375

2. (1S,2R)-1-C-(indol-3-yl)glycerol 3-phosphate D-glyceraldehyde-3-phosphate-lyase, EC 4.1.2.8, 4.2.1.20
   indole + D-glyceraldehyde 3-phosphate <=> (1S,2R)-1-C-(indol-3-yl)glycerol 3-phosphate(2-)  (intracellular)
   Genes: LLNZ_05375

3. 1-(2-Carboxyphenylamino)-1-deoxy-D-ribulose-5-phosphate carboxy-lyase(cyclizing), EC 4.1.1.48
   H(+) + 1-(2-carboxylatophenylamino)-1-deoxy-D-ribulose 5-phosphate(3-) <=> CO(2) + H2O + (1S,2R)-1-C-(indol-3-yl)glycerol 3-phosphate(2-)  (intracellular)
   Genes: LLNZ_05355

4. prephenate hydro-lyase (decarboxylating; phenylpyruvate-forming), EC 1.3.1.12, 4.2.1.51, 4.2.1.91
   H(+) + prephenate <=> CO(2) + H2O + keto-phenylpyruvate  (intracellular)
   Genes: LLNZ_09905

5. L-arogenate hydro-lyase (decarboxylating; L-phenylalanine-forming), EC 4.2.1.51, 4.2.1.91
   H(+) + L-arogenate(1-) <=> CO(2) + H2O + L-phenylalanine  (intracellular)
   Genes: LLNZ_09905

6. Prephenate:NAD+ oxidoreductase(decarboxylating), EC 1.3.1.12, 1.3.1.43, 1.3.1.52
   prephenate + NAD(+) <=> NADH(2-) + CO(2) + 3-(4-hydroxyphenyl)pyruvate  (intracellular)
   Genes: LLNZ_09920

7. L-tyrosine:2-oxoglutarate aminotransferase, EC 2.6.1.1, 2.6.1.5, 2.6.1.57, 2.6.1.9
   2-oxoglutarate + L-tyrosine zwitterion <=> 3-(4-hydroxyphenyl)pyruvate + L-glutamate  (intracellular)
   Genes: LLNZ_06710

8. Prephenate:NADP+ oxidoreductase(decarboxylating), EC 1.3.1.13, 1.3.1.43
   CO(2) + 3-(4-hydroxyphenyl)pyruvate + NADPH <=> NADP(+) + prephenate  (intracellular)
   Genes: LLNZ_09920

9. Shikimate:NADP+ 3-oxidoreductase, EC 1.1.1.25, 1.1.1.282
   H(+) + NADPH + 3-Dehydroshikimate <=> NADP(+) + shikimate  (intracellular)
   Genes: LLNZ_09990

10. ATP:shikimate 3-phosphotransferase, EC 2.7.1.71
   H(+) + 3-phosphoshikimate + ADP <=> ATP + shikimate  (intracellular)
   Genes: LLNZ_09910

11. Shikimate:pyrroloquinoline-quinone 3-oxidoreductase, EC 1.1.5.8, 1.1.99.25
   3-Dehydroshikimate + pyrroloquinoline quinol(3-) <=> pyrroloquinoline quinone + shikimate  (intracellular)
   Genes: LLNZ_09990

12. shikimate:NAD+ 3-oxidoreductase, EC 1.1.1.-, 1.1.1.25, 1.1.1.282
   H(+) + NADH(2-) + 3-Dehydroshikimate <=> shikimate + NAD(+)  (intracellular)
   Genes: LLNZ_09990

13. L-phenylalanine:NAD+ oxidoreductase (deaminating), EC 1.4.1.20, 1.4.1.9
   H2O + NAD(+) + L-phenylalanine <=> H(+) + NADH(2-) + NH4(+) + keto-phenylpyruvate  (intracellular)
   Genes: LLNZ_06710

14. chorismate pyruvate-lyase (amino-accepting; anthranilate-forming), EC 4.1.3.27
   H(+) + anthranilate + H2O + pyruvate <=> NH4(+) + chorismate(2-)  (intracellular)
   Genes: LLNZ_05315 or LLNZ_05320

15. 5-O-(1-Carboxyvinyl)-3-phosphoshikimate phosphate-lyase (chorismate-forming), EC 4.2.3.5
   chorismate(2-) + phosphate <=> 5-O-(1-carboxylatovinyl)-3-phosphonatoshikimate  (intracellular)
   Genes: LLNZ_09965

16. Phosphoenolpyruvate:3-phosphoshikimate 5-O-(1-carboxyvinyl)-transferase, EC 2.5.1.19
   3-phosphoshikimate + phosphoenolpyruvate <=> 5-O-(1-carboxylatovinyl)-3-phosphonatoshikimate + phosphate  (intracellular)
   Genes: LLNZ_09915

17. Chorismate pyruvate-lyase (amino-accepting), EC 4.1.3.27
   H(+) + anthranilate + pyruvate + L-glutamate <=> chorismate(2-) + L-glutamine zwitterion  (intracellular)
   Genes: LLNZ_05315 or LLNZ_05320

18. Chorismate pyruvatemutase, EC 5.4.99.5
   chorismate(2-) <=> prephenate  (intracellular)
   Genes: LLNZ_12820

19. L-Phenylalanine:oxygen oxidoreductase (deaminating), EC 1.4.3.2
   H2O + dioxygen + L-phenylalanine <=> NH4(+) + keto-phenylpyruvate + hydrogen peroxide  (intracellular)
   Genes: LLNZ_06710

20. L-Tyrosine:oxygen oxidoreductase (deaminating), EC 1.4.3.2
   H(+) + H2O + dioxygen + L-tyrosine zwitterion <=> H(+) + NH4(+) + 3-(4-hydroxyphenyl)pyruvate + hydrogen peroxide  (intracellular)
   Genes: LLNZ_06710

21. L-tyrosine:pyruvate aminotransferase, EC 2.6.1.58
   pyruvate + L-tyrosine zwitterion <=> 3-(4-hydroxyphenyl)pyruvate + L-alanine zwitterion  (intracellular)
   Genes: LLNZ_06710

22. L-phenylalanine:pyruvate aminotransferase, EC 2.6.1.58
   pyruvate + L-phenylalanine <=> keto-phenylpyruvate + L-alanine zwitterion  (intracellular)
   Genes: LLNZ_06710

23. L-Phenylalanine:2-oxoglutarate aminotransferase, EC 2.6.1.1, 2.6.1.24, 2.6.1.42, 2.6.1.5, 2.6.1.57, 2.6.1.58, 2.6.1.60, 2.6.1.7, 2.6.1.9
   2-oxoglutarate + L-phenylalanine <=> keto-phenylpyruvate + L-glutamate  (intracellular)
   Genes: LLNZ_06710

24. L-serine hydro-lyase (adding indole; L-tryptophan-forming), EC 4.2.1.122, 4.2.1.20
   H2O + L-tryptophan zwitterion <=> indole + L-serine  (intracellular)
   Genes: LLNZ_05370 or LLNZ_05375

25. Phosphoenolpyruvate:D-erythrose-4-phosphate C-(1-carboxyvinyl)transferase (phosphate hydrolysing, 2-carboxy-2-oxoethyl-forming), EC 2.5.1.54, 4.1.2.15
   H2O + D-erythrose 4-phosphate(2-) + phosphoenolpyruvate <=> 7-phospho-2-dehydro-3-deoxy-D-arabino-heptonate + phosphate  (intracellular)
   Genes: LLNZ_00635 or LLNZ_06320

26. 2-Dehydro-3-deoxy-D-arabino-heptonate 7-phosphate phosphate-lyase (cyclyzing), EC 4.2.3.4, 4.6.1.3
   (-)-3-dehydroquinate + phosphate <=> 7-phospho-2-dehydro-3-deoxy-D-arabino-heptonate  (intracellular)
   Genes: LLNZ_09985

27. N-(5-Phospho-D-ribosyl)anthranilate:pyrophosphate phosphoribosyl-transferase, EC 2.4.2.18
   anthranilate + 5-phosphoribosyl diphosphate <=> diphosphate(3-) + N-(5-phosphonato-beta-D-ribosyl)anthranilate  (intracellular)
   Genes: LLNZ_05325

28. N-(5-Phospho-beta-D-ribosyl)anthranilate ketol-isomerase, EC 5.3.1.24
   N-(5-phosphonato-beta-D-ribosyl)anthranilate <=> 1-(2-carboxylatophenylamino)-1-deoxy-D-ribulose 5-phosphate(3-)  (intracellular)
   Genes: LLNZ_05360

29. 3-Dehydroquinate hydro-lyase, EC 4.2.1.10
   H2O + 3-Dehydroshikimate <=> (-)-3-dehydroquinate  (intracellular)
   Genes: LLNZ_04055